Pathway: Metabolic pathways - Lysinibacillus macroides (part 5 of 7)
KEGG pathway lmac01100
Organism: Lysinibacillus macroides (Prokaryotes > Bacteria > Bacilli > Lysinibacillus)
Derived from the reference map by orthology, which does not show that the pathway is active here.

Further reactions
- Glyoxylate + L-Glutamate <=> 2-Oxoglutarate + Glycine. Glycine + 2-Oxoglutarate <=> Glyoxylate + L-Glutamate (R00372, EC 2.6.1.-). Catalysed by 2-aminoadipate transaminase: I6G82_05840.
- Glyoxylate <=> Glycine. L-Alanine + Glyoxylate <=> Pyruvate + Glycine (R00369, EC 2.6.1.-). Catalysed by 2-aminoadipate transaminase: I6G82_05840.
- Uridine <=> alpha-D-Ribose 1-phosphate. Uridine + Orthophosphate <=> Uracil + alpha-D-Ribose 1-phosphate (R01876, EC 2.4.2.2). Catalysed by pyrimidine-nucleoside phosphorylase: I6G82_12230.
- Guanosine <=> alpha-D-Ribose 1-phosphate. Guanosine + Orthophosphate <=> Guanine + alpha-D-Ribose 1-phosphate (R02147, EC 2.4.2.1). Catalysed by purine-nucleoside phosphorylase: deoD (I6G82_07315); purine-nucleoside/S-methyl-5'-thioadenosine phosphorylase / adenosine deaminase: pgeF.
- Adenylyl-[sulfur-carrier protein] <=> Thiocarboxy-[sulfur-carrier protein]. [Enzyme]-S-sulfanylcysteine + Adenylyl-[sulfur-carrier protein] + Reduced acceptor <=> AMP + Thiocarboxy-[sulfur-carrier protein] + [Enzyme]-cysteine + Acceptor (R07461, EC 2.8.1.4). Catalysed by tRNA uracil 4-sulfurtransferase: thiI (I6G82_02970).
- 2-Methoxy-6-all-trans-polyprenyl-1,4-benzoquinol <=> 5-Methoxy-2-methyl-3-(all-trans-polyprenyl)benzene-1,4-diol. S-Adenosyl-L-methionine + 2-Methoxy-6-all-trans-polyprenyl-1,4-benzoquinol <=> S-Adenosyl-L-homocysteine + 5-Methoxy-2-methyl-3-(all-trans-polyprenyl)benzene-1,4-diol (R09737, EC 2.1.1.201). Catalysed by demethylmenaquinone methyltransferase / 2-methoxy-6-polyprenyl-1,4-benzoquinol methylase: I6G82_11110.
- Xylitol <=> D-Xylulose. Xylitol + NAD+ <=> D-Xylulose + NADH + H+ (R01896, EC 1.1.1.14). Catalysed by L-iditol 2-dehydrogenase: I6G82_11980.
- D-Xylulose <=> D-Xylulose 5-phosphate. ATP + D-Xylulose <=> ADP + D-Xylulose 5-phosphate (R01639, EC 2.7.1.17). Catalysed by xylulokinase: I6G82_12065, xylB (I6G82_12070).
- 2-(1,2-Epoxy-1,2-dihydrophenyl)acetyl-CoA <=> 2-Oxepin-2(3H)-ylideneacetyl-CoA (R09837, EC 5.3.3.18). Catalysed by 2-(1,2-epoxy-1,2-dihydrophenyl)acetyl-CoA isomerase: I6G82_00335.
- 3-Oxo-5,6-dehydrosuberyl-CoA <=> 5-Carboxy-2-pentenoyl-CoA. 3-Oxo-5,6-dehydrosuberyl-CoA + CoA <=> 5-Carboxy-2-pentenoyl-CoA + Acetyl-CoA (R09839, EC 2.3.1.223). Catalysed by 2-(1,2-epoxy-1,2-dihydrophenyl)acetyl-CoA isomerase: I6G82_00335.
- (3S)-3-Hydroxyadipyl-CoA <=> 3-Oxoadipyl-CoA. (3S)-3-Hydroxyadipyl-CoA + NAD+ <=> 3-Oxoadipyl-CoA + NADH + H+ (R06941, EC 1.1.1.157). Catalysed by 3-hydroxybutyryl-CoA dehydrogenase: I6G82_00900, I6G82_05350, I6G82_15745, I6G82_16790.
- 3-Oxoadipyl-CoA <=> Succinyl-CoA. Succinyl-CoA + Acetyl-CoA <=> CoA + 3-Oxoadipyl-CoA (R00829, EC 2.3.1.16). Catalysed by acetyl-CoA acyltransferase: I6G82_00980, I6G82_11015.
- Oxaloacetate <=> L-Aspartate. L-Aspartate + 2-Oxoglutarate <=> Oxaloacetate + L-Glutamate (R00355, EC 2.6.1.1). Catalysed by aspartate aminotransferase: I6G82_10580, I6G82_17310.
- N-Acetyl-L-citrulline <=> L-Citrulline. N-Acetyl-L-citrulline + H2O <=> Acetate + L-Citrulline (R09107, EC 3.5.1.16). Catalysed by acetylornithine deacetylase: I6G82_09220.
- Anthraniloyl-CoA <=> 2-Methylquinolin-4-ol. Anthraniloyl-CoA + 2 Malonyl-CoA <=> 2-Methylquinolin-4-ol + 3 CO2 + 3 CoA (R12049, EC 2.3.1.-). Catalysed by acyl carrier protein: acpP (I6G82_13500).
- Indoleglycerol phosphate <=> Indole. Indoleglycerol phosphate <=> Indole + D-Glyceraldehyde 3-phosphate (R02340, EC 4.2.1.20). Catalysed by tryptophan synthase alpha chain: I6G82_04045; tryptophan synthase beta chain: trpB.
- 2,3,4,5-Tetrahydrodipicolinate <=> LL-2,6-Diaminoheptanedioate. LL-2,6-Diaminoheptanedioate + 2-Oxoglutarate <=> 2,3,4,5-Tetrahydrodipicolinate + L-Glutamate + H2O (R07613, EC 2.6.1.83). Catalysed by LL-diaminopimelate aminotransferase: I6G82_07715.
- Acetyl phosphate <=> Acetyl-CoA. Acetyl-CoA + Orthophosphate <=> CoA + Acetyl phosphate (R00230, EC 2.3.1.8). Catalysed by putative phosphotransacetylase: I6G82_09135, pduL (I6G82_09160), I6G82_10430, I6G82_10435.
- Acetate <=> Acetyl-CoA. ATP + Acetate + CoA <=> AMP + Diphosphate + Acetyl-CoA (R00235, EC 6.2.1.1). Catalysed by acetyl-CoA synthetase: acsA (I6G82_02325), I6G82_02995, I6G82_20075.
- 5,10-Methylenetetrahydrofolate <=> 5-Methyltetrahydrofolate. 5-Methyltetrahydrofolate + NAD+ <=> 5,10-Methylenetetrahydrofolate + NADH + H+ (R07168, EC 1.5.1.54). Catalysed by methionine synthase / methylenetetrahydrofolate reductase (NADH): I6G82_22145.
- 2-Oxo-3-hydroxy-4-phosphobutanoate <=> O-Phospho-4-hydroxy-L-threonine. O-Phospho-4-hydroxy-L-threonine + 2-Oxoglutarate <=> 2-Oxo-3-hydroxy-4-phosphobutanoate + L-Glutamate (R05085, EC 2.6.1.52). Catalysed by phosphoserine aminotransferase: serC.
- O-Phospho-L-serine <=> N-[(2S)-2-Amino-2-carboxyethyl]-L-glutamate. O-Phospho-L-serine + L-Glutamate <=> N-[(2S)-2-Amino-2-carboxyethyl]-L-glutamate + Orthophosphate (R11705, EC 2.5.1.140). Catalysed by N-(2-amino-2-carboxyethyl)-L-glutamate synthase: sbnA (I6G82_02100).
- N-[(2S)-2-Amino-2-carboxyethyl]-L-glutamate <=> L-2,3-Diaminopropanoate. N-[(2S)-2-Amino-2-carboxyethyl]-L-glutamate + NAD+ + H2O <=> 2-Oxoglutarate + L-2,3-Diaminopropanoate + NADH + H+ (R11655, EC 1.5.1.51). Catalysed by N-[(2S)-2-amino-2-carboxyethyl]-L-glutamate dehydrogenase: sbnB (I6G82_02105).
- Adenosine <=> Inosine. Adenosine + H2O <=> Inosine + Ammonia (R01560, EC 3.5.4.4). Catalysed by purine-nucleoside/S-methyl-5'-thioadenosine phosphorylase / adenosine deaminase: pgeF.
- Inosine <=> Hypoxanthine. Inosine + Orthophosphate <=> Hypoxanthine + alpha-D-Ribose 1-phosphate (R01863, EC 2.4.2.1). Catalysed by purine-nucleoside phosphorylase: deoD; purine-nucleoside/S-methyl-5'-thioadenosine phosphorylase / adenosine deaminase: pgeF.
- Thiamin monophosphate <=> Thiamine. Thiamin monophosphate + H2O <=> Thiamine + Orthophosphate (R02135, EC 3.1.3.1, 3.1.3.100). Catalysed by alkaline phosphatase: I6G82_00750; ribosome biogenesis GTPase / thiamine phosphate phosphatase: rsgA (I6G82_13605).
- Thiamine <=> Thiamin diphosphate. ATP + Thiamine <=> AMP + Thiamin diphosphate (R00619, EC 2.7.6.2). Catalysed by thiamine pyrophosphokinase: I6G82_13595.
- UDP-N-acetyl-alpha-D-glucosamine <=> UDP-2-acetamido-2,6-dideoxy-beta-L-arabino-hexos-4-ulose. UDP-N-acetyl-alpha-D-glucosamine <=> UDP-2-acetamido-2,6-dideoxy-beta-L-arabino-hexos-4-ulose + H2O (R09697, EC 4.2.1.115). Catalysed by UDP-N-acetylglucosamine 4,6-dehydratase: I6G82_05865.
- UDP-N-acetyl-alpha-D-glucosamine <=> UDP-2-acetamido-4-dehydro-2,6-dideoxyglucose. UDP-N-acetyl-alpha-D-glucosamine <=> UDP-2-acetamido-4-dehydro-2,6-dideoxyglucose + H2O (R10266, EC 4.2.1.135). Catalysed by UDP-N-acetylglucosamine 4,6-dehydratase: I6G82_15345.
- 2-trans,6-trans-Farnesal <=> Farnesoic acid. 2-trans,6-trans-Farnesal + NAD+ + H2O <=> Farnesoic acid + NADH + H+ (R08146, EC 1.2.1.3). Catalysed by aldehyde dehydrogenase (NAD+): I6G82_17905.
- L-Threonine <=> 2-Oxobutanoate. L-Threonine <=> 2-Oxobutanoate + Ammonia (R00996, EC 4.3.1.19). Catalysed by threonine dehydratase: ilvA.
- (2S)-3-Sulfolactaldehyde <=> (S)-3-Sulfolactate. (2S)-3-Sulfolactaldehyde + NADP+ + H2O <=> (S)-3-Sulfolactate + NADPH + H+ (R11678, EC 1.2.1.97). Catalysed by 3-sulfolactaldehyde dehydrogenase: I6G82_05315.
- Ammonia <=> L-Glutamine. ATP + L-Glutamate + Ammonia <=> ADP + Orthophosphate + L-Glutamine (R00253, EC 6.3.1.2). Catalysed by glutamine synthetase: glnA (I6G82_12100), glnA (I6G82_12700).
- (2R)-3-Sulfolactate <=> 3-Sulfopyruvate. (2R)-3-Sulfolactate + NAD+ <=> 3-Sulfopyruvate + NADH + H+ (R07136, EC 1.1.1.37). Catalysed by malate dehydrogenase: mdh.
- L-Arginine <=> L-Ornithine + Urea. L-Arginine + H2O <=> L-Ornithine + Urea (R00551, EC 3.5.3.1). Catalysed by arginase: rocF (I6G82_20110).
- D-glycero-beta-D-manno-Heptose 1,7-bisphosphate <=> D-glycero-beta-D-manno-Heptose 1-phosphate. D-glycero-beta-D-manno-Heptose 1,7-bisphosphate + H2O <=> D-glycero-beta-D-manno-Heptose 1-phosphate + Orthophosphate (R05647, EC 3.1.3.82). Catalysed by D-glycero-D-manno-heptose 1,7-bisphosphate phosphatase: I6G82_01105.
- Propanoyl-CoA <=> Propenoyl-CoA. Electron-transferring flavoprotein + Propanoyl-CoA <=> Reduced electron-transferring flavoprotein + Propenoyl-CoA (R04432, EC 1.3.8.1). Catalysed by butyryl-CoA dehydrogenase: I6G82_15735.
- 3-Oxopropanoate <=> Acetyl-CoA. 3-Oxopropanoate + CoA + NAD+ <=> Acetyl-CoA + CO2 + NADH + H+ (R00705, EC 1.2.1.18, 1.2.1.27). Catalysed by malonate-semialdehyde dehydrogenase (acetylating) / methylmalonate-semialdehyde dehydrogenase: I6G82_14465, I6G82_16030.
- 3-Oxopropanoate <=> Acetyl-CoA. 3-Oxopropanoate + CoA + NADP+ <=> Acetyl-CoA + CO2 + NADPH + H+ (R00706, EC 1.2.1.18). Catalysed by malonate-semialdehyde dehydrogenase (acetylating) / methylmalonate-semialdehyde dehydrogenase: I6G82_14465, I6G82_16030.
- O-Phospho-L-homoserine <=> L-Threonine. O-Phospho-L-homoserine + H2O <=> L-Threonine + Orthophosphate (R01466, EC 4.2.3.1). Catalysed by threonine synthase: I6G82_21490.
- Acetoacetate <=> (R)-3-Hydroxybutanoate. (R)-3-Hydroxybutanoate + NAD+ <=> Acetoacetate + NADH + H+ (R01361, EC 1.1.1.30). Catalysed by 3-hydroxybutyrate dehydrogenase: I6G82_22325.
- 3-Aminopropanal <=> beta-Alanine. 3-Aminopropanal + NAD+ + H2O <=> beta-Alanine + NADH + H+ (R00904, EC 1.2.1.3). Catalysed by aldehyde dehydrogenase (NAD+): I6G82_17905.
- 8-Amino-7-(carboxyamino)nonanoate <=> Dethiobiotin. 8-Amino-7-(carboxyamino)nonanoate + ATP <=> Dethiobiotin + ADP + Orthophosphate (R12934, EC 6.3.3.3). Catalysed by dethiobiotin synthetase: bioD.
- Decaprenol phosphate + UDP-N-acetyl-D-glucosamine <=> GlcNAc-pyrophosphoryldecaprenol. UDP-N-acetyl-D-glucosamine + Decaprenol phosphate <=> UMP + GlcNAc-pyrophosphoryldecaprenol (R12075, EC 2.7.8.35). Catalysed by UDP-GlcNAc:undecaprenyl-phosphate/decaprenyl-phosphate GlcNAc-1-phosphate transferase: I6G82_15150.
- S-Adenosyl-L-methionine <=> S-Adenosyl-L-homocysteine. S-Adenosyl-L-methionine + DNA cytosine <=> S-Adenosyl-L-homocysteine + 5-Methylcytosine in DNA (R04858, EC 2.1.1.37). Catalysed by DNA (cytosine-5)-methyltransferase 1: I6G82_02540, I6G82_08465, I6G82_10035, I6G82_22550, dcm (I6G82_22555), I6G82_22700.
- 1D-myo-Inositol 3-phosphate <=> myo-Inositol. 1D-myo-Inositol 3-phosphate + H2O <=> myo-Inositol + Orthophosphate (R01187, EC 3.1.3.25). Catalysed by myo-inositol-1(or 4)-monophosphatase: I6G82_14120.
- N4-Acetylaminobutanal <=> 4-Acetamidobutanoate. N4-Acetylaminobutanal + NAD+ + H2O <=> 4-Acetamidobutanoate + NADH + H+ (R05050, EC 1.2.1.3). Catalysed by aldehyde dehydrogenase (NAD+): I6G82_17905.
- UDP-alpha-D-galactose <=> UDP-glucose. UDP-glucose <=> UDP-alpha-D-galactose (R00291, EC 5.1.3.2). Catalysed by UDP-glucose 4-epimerase: galE (I6G82_15315).
- 1-Acyl-sn-glycerol 3-phosphate <=> Phosphatidate. Phosphatidate + CoA <=> 1-Acyl-sn-glycerol 3-phosphate + Acyl-CoA (R02241, EC 2.3.1.51). Catalysed by 1-acyl-sn-glycerol-3-phosphate acyltransferase: I6G82_12910, I6G82_21285.
- dTDP-4-dehydro-beta-L-rhamnose <=> dTDP-L-rhamnose. dTDP-L-rhamnose + NADP+ <=> dTDP-4-dehydro-beta-L-rhamnose + NADPH + H+ (R02777, EC 1.1.1.133). Catalysed by dTDP-4-dehydrorhamnose reductase: I6G82_05860.
- [Lipoyl-carrier protein E2]-N6-octanoyl-L-lysine <=> Enzyme N6-(dihydrolipoyl)lysine. [Lipoyl-carrier protein E2]-N6-octanoyl-L-lysine + [Fe-S] cluster scaffold protein carrying a [4Fe-4S]2+ cluster + 2 S-Adenosyl-L-methionine + 2 Reduced [2Fe-2S] ferredoxin + 8 H+ <=> Enzyme N6-(dihydrolipoyl)lysine + [Fe-S] cluster scaffold protein + 2 Hydrogen sulfide + 4 Fe2+ + 2 L-Methionine + 2 5'-Deoxyadenosine + 2 Oxidized [2Fe-2S] ferredoxin (R12423, EC 2.8.1.8). Catalysed by lipoyl synthase: lipA.
- 2,5-Dioxopentanoate <=> 2-Oxoglutarate. 2,5-Dioxopentanoate + NADP+ + H2O <=> 2-Oxoglutarate + NADPH + H+ (R00264, EC 1.2.1.3). Catalysed by aldehyde dehydrogenase (NAD+): I6G82_17905.
- D-glycero-alpha-D-manno-Heptose 1,7-bisphosphate <=> D-glycero-alpha-D-manno-Heptose 1-phosphate. D-glycero-alpha-D-manno-Heptose 1,7-bisphosphate + H2O <=> D-glycero-alpha-D-manno-Heptose 1-phosphate + Orthophosphate (R09771, EC 3.1.3.83). Catalysed by D-glycero-D-manno-heptose 1,7-bisphosphate phosphatase: I6G82_01105.
- alpha-D-Glucose 6-phosphate <=> D-Glucose 1-phosphate. D-Glucose 1-phosphate <=> alpha-D-Glucose 6-phosphate (R00959, EC 5.4.2.2). Catalysed by phosphoglucomutase: I6G82_15265.
- L-Ornithine <=> D-Ornithine (R00672, EC 5.1.1.10). Catalysed by amino-acid racemase: I6G82_18320.
- L-Arogenate <=> L-Phenylalanine. L-Arogenate <=> L-Phenylalanine + H2O + CO2 (R00691, EC 4.2.1.51). Catalysed by prephenate dehydratase: pheA.
- L-Glutamate 5-semialdehyde <=> L-Glutamate. L-Glutamate 5-semialdehyde + NADP+ + H2O <=> L-Glutamate + NADPH + H+ (R13148, EC 1.2.1.88). Catalysed by 1-pyrroline-5-carboxylate dehydrogenase: pruA (I6G82_01420), pruA (I6G82_15200), pruA (I6G82_17350).
- Betaine aldehyde <=> Betaine. Betaine aldehyde + NAD+ + H2O <=> Betaine + NADH + 2 H+ (R02565, EC 1.2.1.8). Catalysed by betaine-aldehyde dehydrogenase: I6G82_16160.
- Betaine aldehyde <=> Betaine. Betaine aldehyde + NADP+ + H2O <=> Betaine + NADPH + 2 H+ (R02566, EC 1.2.1.8). Catalysed by betaine-aldehyde dehydrogenase: I6G82_16160.
- D-Glucose 1-phosphate <=> D-Glucose 6-phosphate (R08639, EC 5.4.2.2). Catalysed by phosphoglucomutase: I6G82_15265.
- UDP-N-acetyl-alpha-D-glucosamine <=> UDP-N-acetyl-D-mannosamine (R00420, EC 5.1.3.14). Catalysed by UDP-N-acetylglucosamine 2-epimerase (non-hydrolysing): wecB (I6G82_15575).
- Hexadecanoic acid <=> Palmitoyl-CoA. ATP + Hexadecanoic acid + CoA <=> AMP + Palmitoyl-CoA + Diphosphate (R01280, EC 6.2.1.3). Catalysed by long-chain-fatty-acid---CoA ligase: I6G82_00540, I6G82_03380, I6G82_05325, I6G82_23215.
- D-Ribose 5-phosphate <=> 5-Phospho-alpha-D-ribose 1-diphosphate. ATP + D-Ribose 5-phosphate <=> AMP + 5-Phospho-alpha-D-ribose 1-diphosphate (R01049, EC 2.7.6.1). Catalysed by ribose-phosphate pyrophosphokinase: I6G82_18390.
- D-Ribose 5-phosphate + D-Glyceraldehyde 3-phosphate + L-Glutamine <=> Pyridoxal phosphate. D-Ribose 5-phosphate + D-Glyceraldehyde 3-phosphate + L-Glutamine <=> Pyridoxal phosphate + L-Glutamate + 3 H2O + Orthophosphate (R10089, EC 4.3.3.6). Catalysed by pyridoxal 5'-phosphate synthase pdxS subunit: pdxS (I6G82_18735); pyridoxal 5'-phosphate synthase pdxT subunit: pdxT (I6G82_18730).
- 2-Oxoadipate <=> Glutaryl-CoA. 2-Oxoadipate + CoA + NAD+ <=> Glutaryl-CoA + CO2 + NADH + H+ (R01933, EC 1.2.1.-). Catalysed by dihydrolipoyl dehydrogenase: lpdA; 2-oxoglutarate dehydrogenase E2 component (dihydrolipoamide succinyltransferase): odhB.
- Malonyl-[acyl-carrier protein] + Hexadecanoyl-[acp] <=> 3-Oxostearoyl-[acp]. Hexadecanoyl-[acp] + Malonyl-[acyl-carrier protein] <=> 3-Oxostearoyl-[acp] + Acyl-carrier protein + CO2 (R07762, EC 2.3.1.179). Catalysed by 3-oxoacyl-[acyl-carrier-protein] synthase II: fabF.
- 3-Oxostearoyl-[acp] <=> (3R)-3-Hydroxyoctadecanoyl-[acyl-carrier protein]. 3-Oxostearoyl-[acp] + NADPH + H+ <=> (3R)-3-Hydroxyoctadecanoyl-[acyl-carrier protein] + NADP+ (R07763, EC 1.1.1.100). Catalysed by 3-oxoacyl-[acyl-carrier protein] reductase: I6G82_07570, fabG, I6G82_10695, I6G82_12985, I6G82_14170.
- (3R)-3-Hydroxyoctadecanoyl-[acyl-carrier protein] <=> (2E)-Octadecenoyl-[acp]. (3R)-3-Hydroxyoctadecanoyl-[acyl-carrier protein] <=> (2E)-Octadecenoyl-[acp] + H2O (R07764, EC 2.3.1.-, 4.2.1.-). Catalysed by 3-hydroxyacyl-[acyl-carrier-protein] dehydratase: fabZ.
- (2E)-Octadecenoyl-[acp] <=> Octadecanoyl-[acyl-carrier protein]. (2E)-Octadecenoyl-[acp] + NADH + H+ <=> Octadecanoyl-[acyl-carrier protein] + NAD+ (R07765, EC 1.3.1.9). Catalysed by enoyl-[acyl-carrier protein] reductase I: I6G82_11295.
- Octanoic acid <=> [Lipoyl-carrier protein E2]-N6-octanoyl-L-lysine. ATP + Octanoic acid + Lipoyl-carrier protein E2 <=> [Lipoyl-carrier protein E2]-N6-octanoyl-L-lysine + AMP + Diphosphate (R12429, EC 6.3.1.20). Catalysed by lipoate---protein ligase: I6G82_00510.
- Retinol <=> Retinal. Retinol + NAD+ <=> Retinal + NADH + H+ (R02124, EC 1.1.1.1). Catalysed by S-(hydroxymethyl)glutathione dehydrogenase / alcohol dehydrogenase: I6G82_17900.
- CoA <=> Acyl-carrier protein. CoA + Apo-[acyl-carrier protein] <=> Adenosine 3',5'-bisphosphate + Acyl-carrier protein (R01625, EC 2.7.8.7, 2.7.8.-). Catalysed by holo-[acyl-carrier protein] synthase: acpS (I6G82_21715); 4'-phosphopantetheinyl transferase: I6G82_03260, I6G82_03605.
- Acetoacetyl-CoA <=> (S)-3-Hydroxybutanoyl-CoA. (S)-3-Hydroxybutanoyl-CoA + NADP+ <=> Acetoacetyl-CoA + NADPH + H+ (R01976, EC 1.1.1.157). Catalysed by 3-hydroxybutyryl-CoA dehydrogenase: I6G82_00900, I6G82_05350, I6G82_15745, I6G82_16790.
- Propanoyl-CoA <=> Propanoyl phosphate. Propanoyl-CoA + Orthophosphate <=> Propanoyl phosphate + CoA (R00921, EC 2.3.1.8). Catalysed by putative phosphotransacetylase: I6G82_09135, pduL, I6G82_10430, I6G82_10435.
- Propanoyl-CoA <=> 2-Methylacetoacetyl-CoA. Propanoyl-CoA + Acetyl-CoA <=> CoA + 2-Methylacetoacetyl-CoA (R00927, EC 2.3.1.16). Catalysed by acetyl-CoA acyltransferase: I6G82_00980, I6G82_11015.
- Propanoyl-CoA <=> Enzyme N6-(S-propyldihydrolipoyl)lysine. Propanoyl-CoA + Enzyme N6-(dihydrolipoyl)lysine <=> CoA + Enzyme N6-(S-propyldihydrolipoyl)lysine (R10998, EC 2.3.1.168). Catalysed by 2-oxoisovalerate dehydrogenase E2 component (dihydrolipoyl transacylase): I6G82_05575.
- Fumarate <=> L-Aspartate. L-Aspartate <=> Fumarate + Ammonia (R00490, EC 4.3.1.1). Catalysed by aspartate ammonia-lyase: aspA (I6G82_07175), I6G82_17910.
- L-Glutamate <=> L-Glutamine. L-Glutamine + H2O <=> L-Glutamate + Ammonia (R00256, EC 3.5.1.2, 6.3.5.5). Catalysed by glutaminase: I6G82_20650; carbamoyl-phosphate synthase large subunit: carB, I6G82_15305; carbamoyl-phosphate synthase small subunit: carA; phosphoribosylformylglycinamidine synthase subunit PurQ / glutaminase: purQ.
- 2-Oxoglutaramate <=> 2-Oxoglutarate. 2-Oxoglutaramate + H2O <=> 2-Oxoglutarate + Ammonia (R00269, EC 3.5.1.3). Catalysed by omega-amidase: I6G82_16050.
- L-Glutamate <=> D-Glutamate (R00260, EC 5.1.1.3). Catalysed by glutamate racemase: racE (I6G82_03455).
- L-Glutamate <=> (S)-1-Pyrroline-5-carboxylate. (S)-1-Pyrroline-5-carboxylate + NAD+ + 2 H2O <=> L-Glutamate + NADH + H+ (R00707, EC 1.2.1.88). Catalysed by 1-pyrroline-5-carboxylate dehydrogenase: pruA.
- 2-Oxoglutarate <=> L-Glutamate. L-Glutamate + NAD+ + H2O <=> 2-Oxoglutarate + Ammonia + NADH + H+ (R00243, EC 1.4.1.2). Catalysed by glutamate dehydrogenase: I6G82_01430.
- (4R)-4-Hydroxy-2-oxoglutarate <=> L-erythro-4-Hydroxyglutamate. L-erythro-4-Hydroxyglutamate + 2-Oxoglutarate <=> (4R)-4-Hydroxy-2-oxoglutarate + L-Glutamate (R05052, EC 2.6.1.1). Catalysed by aspartate aminotransferase: I6G82_10580, I6G82_17310.
- L-erythro-4-Hydroxyglutamate <=> L-1-Pyrroline-3-hydroxy-5-carboxylate. L-1-Pyrroline-3-hydroxy-5-carboxylate + NAD+ + 2 H2O <=> L-erythro-4-Hydroxyglutamate + NADH + H+ (R04444, EC 1.2.1.88). Catalysed by 1-pyrroline-5-carboxylate dehydrogenase: pruA.
- L-erythro-4-Hydroxyglutamate <=> L-1-Pyrroline-3-hydroxy-5-carboxylate. L-1-Pyrroline-3-hydroxy-5-carboxylate + NADP+ + 2 H2O <=> L-erythro-4-Hydroxyglutamate + NADPH + H+ (R04445, EC 1.2.1.88). Catalysed by 1-pyrroline-5-carboxylate dehydrogenase: pruA.
- L-erythro-4-Hydroxyglutamate <=> L-4-Hydroxyglutamate semialdehyde. L-erythro-4-Hydroxyglutamate + NADH + H+ <=> L-4-Hydroxyglutamate semialdehyde + NAD+ + H2O (R05051, EC 1.2.1.88). Catalysed by 1-pyrroline-5-carboxylate dehydrogenase: pruA.
- (4R)-4-Hydroxy-2-oxoglutarate <=> L-erythro-4-Hydroxyglutamate. D-Aspartate + (4R)-4-Hydroxy-2-oxoglutarate <=> Oxaloacetate + L-erythro-4-Hydroxyglutamate (R05053, EC 2.6.1.21). Catalysed by D-alanine transaminase: dat (I6G82_02195).
- Glycolaldehyde <=> Glycolate. Glycolaldehyde + NAD+ + H2O <=> Glycolate + NADH + H+ (R01333, EC 1.2.1.21). Catalysed by lactaldehyde dehydrogenase / glycolaldehyde dehydrogenase: aldA (I6G82_17930).
- Pyridoxine <=> Pyridoxine phosphate. ATP + Pyridoxine <=> ADP + Pyridoxine phosphate (R01909, EC 2.7.1.35). Catalysed by pyridoxine kinase: I6G82_00880, thiD (I6G82_15915).
- Glycine <=> L-2-Amino-3-oxobutanoic acid. Acetyl-CoA + Glycine <=> CoA + L-2-Amino-3-oxobutanoic acid (R00371, EC 2.3.1.29). Catalysed by glycine C-acetyltransferase: I6G82_16095.
- Glycine <=> L-Threonine. L-Threonine <=> Glycine + Acetaldehyde (R00751, EC 4.1.2.48). Catalysed by threonine aldolase: I6G82_06845.
- L-Aspartate <=> D-Aspartate (R00491, EC 5.1.1.13). Catalysed by aspartate racemase: I6G82_23230.
- (S)-Lactate <=> Acetate. (S)-Lactate + Oxygen <=> Acetate + CO2 + H2O (R00319, EC 1.13.12.4). Catalysed by lactate 2-monooxygenase: I6G82_16085.
- Acetate <=> Acetyl adenylate. ATP + Acetate <=> Diphosphate + Acetyl adenylate (R00316, EC 6.2.1.1). Catalysed by acetyl-CoA synthetase: acsA, I6G82_02995, I6G82_20075.
- Acetyl adenylate <=> Acetyl-CoA. Acetyl adenylate + CoA <=> AMP + Acetyl-CoA (R00236, EC 6.2.1.1). Catalysed by acetyl-CoA synthetase: acsA, I6G82_02995, I6G82_20075.
- Acetaldehyde <=> Acetate. Acetaldehyde + NAD+ + H2O <=> Acetate + NADH + H+ (R00710, EC 1.2.1.3). Catalysed by aldehyde dehydrogenase (NAD+): I6G82_17905.
- Acetaldehyde <=> Acetate. Acetaldehyde + NADP+ + H2O <=> Acetate + NADPH + H+ (R00711, EC 1.2.1.-). Catalysed by aldehyde dehydrogenase: I6G82_19555.
- Methylglyoxal <=> Pyruvate. Methylglyoxal + NAD+ + H2O <=> Pyruvate + NADH + H+ (R00203, EC 1.2.1.22). Catalysed by lactaldehyde dehydrogenase / glycolaldehyde dehydrogenase: aldA.
- Pyruvate <=> (R)-Lactate. (R)-Lactate + 2 Ferricytochrome c <=> Pyruvate + 2 Ferrocytochrome c + 2 H+ (R00197, EC 1.1.2.4). Catalysed by D-lactate dehydrogenase (cytochrome): I6G82_03285.
- Acetyl phosphate <=> Acetate. Acetyl phosphate + H2O <=> Acetate + Orthophosphate (R00317, EC 3.6.1.7). Catalysed by acylphosphatase: I6G82_07605.
- Pyruvate <=> L-Cysteine. L-Cysteine + H2O <=> Hydrogen sulfide + Pyruvate + Ammonia (R00782, EC 4.4.1.13). Catalysed by cysteine-S-conjugate beta-lyase: I6G82_06095; cysteine-S-conjugate beta-lyase: I6G82_01385, I6G82_20640.
- L-Cystine <=> Thiocysteine. L-Cystine + H2O <=> Pyruvate + Ammonia + Thiocysteine (R02408, EC 4.4.1.13). Catalysed by cysteine-S-conjugate beta-lyase: I6G82_06095; cysteine-S-conjugate beta-lyase: I6G82_01385, I6G82_20640.
- L-Cysteate <=> 3-Sulfopyruvate. L-Cysteate + 2-Oxoglutarate <=> 3-Sulfopyruvate + L-Glutamate (R02433, EC 2.6.1.1). Catalysed by aspartate aminotransferase: I6G82_10580, I6G82_17310.
- Pyruvate <=> D-Alanine. D-Alanine + 2-Oxoglutarate <=> Pyruvate + D-Glutamate (R01148, EC 2.6.1.21). Catalysed by D-alanine transaminase: dat.
- D-Alanine <=> D-Alanyl-D-alanine. ATP + 2 D-Alanine <=> ADP + Orthophosphate + D-Alanyl-D-alanine (R01150, EC 6.3.2.4). Catalysed by D-alanine-D-alanine ligase: I6G82_20755, I6G82_21675.
- Pyruvate <=> D-Alanine. D-Amino acid + Pyruvate <=> 2-Oxo acid + D-Alanine (R01344, EC 2.6.1.21). Catalysed by D-alanine transaminase: dat.
- Pyruvate <=> Mercaptopyruvate. Mercaptopyruvate + Thioredoxin <=> Hydrogen sulfide + Pyruvate + Thioredoxin disulfide (R03105, EC 2.8.1.2). Catalysed by thiosulfate/3-mercaptopyruvate sulfurtransferase: I6G82_10370.
- L-Cysteine <=> D-Cysteine (R00903, EC 5.1.1.10). Catalysed by amino-acid racemase: I6G82_18320.
- 3-Sulfinylpyruvate <=> 3-Sulfino-L-alanine. 3-Sulfino-L-alanine + 2-Oxoglutarate <=> 3-Sulfinylpyruvate + L-Glutamate (R02619, EC 2.6.1.1). Catalysed by aspartate aminotransferase: I6G82_10580, I6G82_17310.
- L-Cysteine + [Enzyme]-cysteine <=> [Enzyme]-S-sulfanylcysteine. [Enzyme]-cysteine + L-Cysteine <=> [Enzyme]-S-sulfanylcysteine + L-Alanine (R07460, EC 2.8.1.7). Catalysed by cysteine desulfurase: I6G82_01650, I6G82_02965, I6G82_04170.
- Taurine <=> Sulfoacetaldehyde. Taurine + Pyruvate <=> Sulfoacetaldehyde + L-Alanine (R05652, EC 2.6.1.77). Catalysed by taurine-pyruvate aminotransferase: I6G82_16040.
- Mercaptopyruvate <=> L-Cysteine. L-Cysteine + 2-Oxoglutarate <=> Mercaptopyruvate + Glutamate (R00896, EC 2.6.1.1). Catalysed by aspartate aminotransferase: I6G82_10580, I6G82_17310.
- Phosphoenolpyruvate <=> Pyruvate. Nucleoside triphosphate + Pyruvate <=> NDP + Phosphoenolpyruvate (R02320, EC 2.7.1.40). Catalysed by pyruvate kinase: pyk.
- Oxaloacetate <=> L-Aspartate. L-Aspartate + H2O + Oxygen <=> Oxaloacetate + Ammonia + Hydrogen peroxide (R00357, EC 1.4.3.16). Catalysed by L-aspartate oxidase: nadB.
- L-Threonine O-3-phosphate <=> D-1-Aminopropan-2-ol O-phosphate. L-Threonine O-3-phosphate <=> D-1-Aminopropan-2-ol O-phosphate + CO2 (R06530, EC 4.1.1.81). Catalysed by threonine-phosphate decarboxylase: I6G82_08885.
- Glyoxylate <=> Glycolate. Glycolate + NAD+ <=> Glyoxylate + NADH + H+ (R00717, EC 1.1.1.26, 1.1.1.29). Catalysed by glyoxylate reductase: I6G82_16445; glycerate dehydrogenase: I6G82_17305.
- 2-Oxoglutarate <=> Succinyl-CoA. 2-Oxoglutarate + CoA + NAD+ <=> Succinyl-CoA + CO2 + NADH + H+ (R08549, EC 1.2.1.105). Catalysed by 2-oxoglutarate dehydrogenase E1 component: I6G82_07545; dihydrolipoyl dehydrogenase: lpdA; 2-oxoglutarate dehydrogenase E2 component (dihydrolipoamide succinyltransferase): odhB.
- D-Glutamate <=> D-Glutamine. D-Glutamine + H2O <=> D-Glutamate + Ammonia (R01579, EC 3.5.1.2). Catalysed by glutaminase: I6G82_20650; phosphoribosylformylglycinamidine synthase subunit PurQ / glutaminase: purQ.
- L-Glutamine <=> D-Glutamine (R00579, EC 5.1.1.10). Catalysed by amino-acid racemase: I6G82_18320.
- trans,trans-Farnesyl diphosphate <=> Squalene. 2 trans,trans-Farnesyl diphosphate + NADPH + H+ <=> Squalene + 2 Diphosphate + NADP+ (R06223, EC 2.5.1.21). Catalysed by farnesyl-diphosphate farnesyltransferase: I6G82_10300.
- 2-Hydroxy-6-oxoocta-2,4,7-trienoate <=> 3-Vinylcatechol. 3-Vinylcatechol + Oxygen <=> 2-Hydroxy-6-oxoocta-2,4,7-trienoate (R05404, EC 1.13.11.2). Catalysed by catechol 2,3-dioxygenase: I6G82_00160.
- 2-Methylpropanoyl-CoA <=> 2-Methylprop-2-enoyl-CoA. 2-Methylpropanoyl-CoA + Acceptor <=> 2-Methylprop-2-enoyl-CoA + Reduced acceptor (R02661, EC 1.3.8.1, 1.3.8.7). Catalysed by butyryl-CoA dehydrogenase: I6G82_15735; acyl-CoA dehydrogenase: I6G82_16480.
- (S)-Methylmalonate semialdehyde <=> Propanoyl-CoA. (S)-Methylmalonate semialdehyde + CoA + NAD+ <=> Propanoyl-CoA + CO2 + NADH + H+ (R00935, EC 1.2.1.27). Catalysed by malonate-semialdehyde dehydrogenase (acetylating) / methylmalonate-semialdehyde dehydrogenase: I6G82_14465, I6G82_16030.
- (S)-Methylmalonate semialdehyde <=> Methylmalonate. (S)-Methylmalonate semialdehyde + NAD+ + H2O <=> Methylmalonate + NADH + H+ (R03869, EC 1.2.1.3). Catalysed by aldehyde dehydrogenase (NAD+): I6G82_17905.
- 2-Methylpropanoyl-CoA <=> [Dihydrolipoyllysine-residue (2-methylpropanoyl)transferase] S-(2-methylpropanoyl)dihydrolipoyllysine. 2-Methylpropanoyl-CoA + Enzyme N6-(dihydrolipoyl)lysine <=> CoA + [Dihydrolipoyllysine-residue (2-methylpropanoyl)transferase] S-(2-methylpropanoyl)dihydrolipoyllysine (R02662, EC 2.3.1.168). Catalysed by 2-oxoisovalerate dehydrogenase E2 component (dihydrolipoyl transacylase): I6G82_05575.
- D-Phenylalanine <=> Phenylpyruvate. D-Phenylalanine + 2-Oxoglutarate <=> Phenylpyruvate + D-Glutamate (R01582, EC 2.6.1.21). Catalysed by D-alanine transaminase: dat.
- 2,5-Dihydroxybenzoate <=> Maleylpyruvate. 2,5-Dihydroxybenzoate + Oxygen <=> Maleylpyruvate (R02656, EC 1.13.11.4). Catalysed by gentisate 1,2-dioxygenase: I6G82_23685.
- 4-Hydroxyphenylacetate <=> 3,4-Dihydroxyphenylacetate. 4-Hydroxyphenylacetate + Oxygen + NADH + H+ <=> 3,4-Dihydroxyphenylacetate + NAD+ + H2O (R02698, EC 1.14.14.9). Catalysed by 4-hydroxyphenylacetate 3-monooxygenase: hpaB (I6G82_04210).
- Itaconate <=> Itaconyl-CoA. ATP + Itaconate + CoA <=> ADP + Orthophosphate + Itaconyl-CoA (R02404, EC 6.2.1.5). Catalysed by succinyl-CoA synthetase alpha subunit: sucD; succinyl-CoA synthetase beta subunit: sucC.
- Glycerone phosphate <=> Methylglyoxal. Glycerone phosphate <=> Methylglyoxal + Orthophosphate (R01016, EC 4.2.3.3). Catalysed by methylglyoxal synthase: mgsA (I6G82_10900).
- GTP <=> Guanosine 3'-diphosphate 5'-triphosphate. ATP + GTP <=> AMP + Guanosine 3'-diphosphate 5'-triphosphate (R00429, EC 2.7.6.5). Catalysed by GTP diphosphokinase / guanosine-3',5'-bis(diphosphate) 3'-diphosphatase: I6G82_04085; GTP pyrophosphokinase: I6G82_04190, I6G82_14715.
- Guanosine 3'-diphosphate 5'-triphosphate <=> Guanosine 3',5'-bis(diphosphate). Guanosine 3'-diphosphate 5'-triphosphate + H2O <=> Guanosine 3',5'-bis(diphosphate) + Orthophosphate (R03409, EC 3.6.1.11, 3.6.1.40). Catalysed by exopolyphosphatase / guanosine-5'-triphosphate,3'-diphosphate pyrophosphatase: I6G82_14485.
- Guanosine 3',5'-bis(diphosphate) <=> GDP. Guanosine 3',5'-bis(diphosphate) + H2O <=> GDP + Diphosphate (R00336, EC 3.1.7.2). Catalysed by GTP diphosphokinase / guanosine-3',5'-bis(diphosphate) 3'-diphosphatase: I6G82_04085.
- GDP <=> GTP. GTP + Pyruvate <=> GDP + Phosphoenolpyruvate (R00430, EC 2.7.1.40). Catalysed by pyruvate kinase: pyk.
- Guanine <=> GMP. GMP + Diphosphate <=> Guanine + 5-Phospho-alpha-D-ribose 1-diphosphate (R01229, EC 2.4.2.22, 2.4.2.8). Catalysed by hypoxanthine phosphoribosyltransferase: hpt (I6G82_18290); xanthine phosphoribosyltransferase: I6G82_17035.
- Xanthine <=> Xanthosine 5'-phosphate. Xanthosine 5'-phosphate + Diphosphate <=> Xanthine + 5-Phospho-alpha-D-ribose 1-diphosphate (R02142, EC 2.4.2.22, 2.4.2.8). Catalysed by hypoxanthine phosphoribosyltransferase: hpt; xanthine phosphoribosyltransferase: I6G82_17035.
